One subsystem of model_An gapfilled from CarveMe reactions (pramotec/GSMN_chlamy), a genome-scale metabolic model of an organism or community that the file does not name: 3 reactions.
The model file names no subsystems; reactions are grouped by the subsystem or pathway that their identifiers have in BiGG, VMH, KEGG or MetaCyc, so a group may be only a fragment of its pathway.

reaction | equation | compartment | EC | gene rule | PMID
carbonate dehydratase (HCO3 equilibration reaction), irreversible, mitochondrial | H+ + Bicarbonate <-> CO2 + H2O | mitochondria | 4.2.1.1 | - | -
L-Ornithine:2-oxo-acid aminotransferase | 2-Oxoglutarate + L-Ornithine -> L-Glutamate 5-semialdehyde + L-Glutamate | mitochondria | 2.6.1.13 | - | -
Urea active transporter, mitochondrial | Sodium [cytosol] + Urea [cytosol] <-> Sodium [mitochondria] + Urea [mitochondria] | several | - | - | -

Subsystem: Urea cycle/amino group metabolism